guanine and guanosine salvage II in an organism or community that the file does not name
Subsystem of filtered-Reactions.tbl (DriesClose/Validation-PaRMMoSaHN), a genome-scale metabolic model of an organism or community that the file does not name. It holds 19 reactions and 5 genes.

- H2O + Adenosine → Adenine + D-Ribose in the cytosol. Adenosine ribohydrolase (EC 3.2.2.1), encoded by EABAIN_06730. KEGG R01245; MetaNetX MNXR95459.
- H2O + Xanthosine ⇌ D-Ribose + XAN in the cytosol. Xanthosine ribohydrolase (EC 3.2.2.1), encoded by EABAIN_06730. KEGG R02143; MetaNetX MNXR105245.
- H2O + Nebularine ⇌ D-Ribose + Purine in the cytosol. N-D-ribosylpurine ribohydrolase (EC 3.2.2.1), encoded by EABAIN_06730. KEGG R02341; MetaNetX MNXR107451.
- H2O + Nebularine ⇌ Purine + beta-D-Ribofuranose in the cytosol. N-D-ribosylpurine ribohydrolase (EC 3.2.2.1), encoded by EABAIN_06730.
- H2O + Adenosine ⇌ Adenine + beta-D-Ribofuranose in the cytosol. Adenosine ribohydrolase (EC 3.2.2.1), encoded by EABAIN_06730.
- PRPP + Adenine → PPi + H+ + AMP in the cytosol. AMP:diphosphate phospho-D-ribosyltransferase (EC 2.4.2.7), encoded by EABAIN_00100 or EABAIN_03250 or EABAIN_07840. KEGG R00190; MetaNetX MNXR95482.
- H2O + Guanosine ⇌ Guanine + beta-D-Ribofuranose in the cytosol. Guanosine ribohydrolase (EC 3.2.2.1), encoded by EABAIN_06730.
- PRPP + Guanine → PPi + H+ + GMP in the cytosol. GMP:diphosphate 5-phospho-alpha-D-ribosyltransferase (EC 2.4.2.7), encoded by EABAIN_00100 or EABAIN_03250 or EABAIN_06105 or EABAIN_07840. KEGG R01229; MetaNetX MNXR100409.
- H2O + Inosine ⇌ HYXN + beta-D-Ribofuranose in the cytosol. Inosine ribohydrolase (EC 3.2.2.1), encoded by EABAIN_06730.
- PRPP + HYXN → PPi + H+ + IMP in the cytosol. IMP:diphosphate phospho-D-ribosyltransferase (EC 2.4.2.8), encoded by EABAIN_00100 or EABAIN_07840. KEGG R01132; MetaNetX MNXR100752.
- H2O + Xanthosine ⇌ XAN + beta-D-Ribofuranose in the cytosol. Xanthosine ribohydrolase (EC 3.2.2.1), encoded by EABAIN_06730.
- PRPP + XAN → PPi + H+ + XMP in the cytosol. XMP:pyrophosphate phosphoribosyltransferase (EC 2.4.2.22), encoded by EABAIN_00100 or EABAIN_06105 or EABAIN_07840. KEGG R02142; MetaNetX MNXR105243.
- H2O + N-Ribosylnicotinamide → H+ + D-Ribose + Nicotinamide in the cytosol. N-Ribosylnicotinamide ribohydrolase (EC 3.2.2.1), encoded by EABAIN_06730. KEGG R01273; MetaNetX MNXR106899.
- H2O + Guanosine → D-Ribose + Guanine in the cytosol. Guanosine ribohydrolase (EC 3.2.2.1), encoded by EABAIN_06730. KEGG R01677; MetaNetX MNXR100392.
- H2O + Inosine → D-Ribose + HYXN in the cytosol. Inosine ribohydrolase (EC 3.2.2.1), encoded by EABAIN_06730. KEGG R01770; MetaNetX MNXR100844.
- PRPP + Mercaptopurine ⇌ PPi + 6-Thioinosine 5'-monophosphate in the cytosol. 6-thioinosine 5'-monophosphate:diphosphate phospho-D-ribosyltransferase (EC 2.4.2.8), encoded by EABAIN_00100 or EABAIN_07840. KEGG R08237; MetaNetX MNXR95099.
- PRPP + 6-Methylmercaptopurine → PPi + 6-Methylthioinosine-5'-monophosphate in the cytosol. 6-methylthiopurine 5'-monophosphate ribonucleotide:diphosphate phospho-D-ribosyltransferase (EC 2.4.2.8), encoded by EABAIN_00100 or EABAIN_07840. KEGG R08238; MetaNetX MNXR111796.
- PRPP + Thioguanine ⇌ PPi + 6-Thioguanosine monophosphate in the cytosol. 6-thioguanosine monophosphate:diphosphate phospho-D-ribosyltransferase (EC 2.4.2.8), encoded by EABAIN_00100 or EABAIN_07840. KEGG R08245; MetaNetX MNXR104799.
- H2O + N-Ribosylnicotinamide → H+ + Nicotinamide + beta-D-Ribofuranose in the cytosol. N-ribosylnicotinamide ribohydrolase (EC 3.2.2.1), encoded by EABAIN_06730.

Genes: EABAIN_00100, EABAIN_03250, EABAIN_07840, EABAIN_06105, EABAIN_06730